One subsystem of The Consensus Genome-Scale Metabolic Model of Yeast (SysBioChalmers/workshops), a genome-scale metabolic model of Saccharomyces cerevisiae S288C: 79 reactions and 11 genes.

1. acetyl-CoA C-acyltransferase (palmitoyl-CoA), EC 2.3.1.16
   3-oxooctadecanoyl-CoA + coenzyme A -> acetyl-CoA + palmitoyl-CoA  (peroxisome)
   Genes: POT1

2. acyl-CoA oxidase (hexadecanoyl-CoA), EC 1.3.3.6
   oxygen + palmitoyl-CoA -> hexadec-2-enoyl-CoA + hydrogen peroxide  (peroxisome)
   Genes: POX1

3. peroxisomal acyl-CoA thioesterase, EC 3.1.2.2
   H2O + palmitoyl-CoA -> coenzyme A + H+ + palmitate  (peroxisome)
   Genes: TES1

4. acetyl-CoA C-acyltransferase (tetracosanoyl-CoA), EC 2.3.1.16
   3-oxohexacosanoyl-CoA + coenzyme A -> acetyl-CoA + tetracosanoyl-CoA  (peroxisome)
   Genes: POT1

5. acyl-CoA oxidase (tetracosanoyl-CoA), EC 1.3.3.6
   oxygen + tetracosanoyl-CoA -> hydrogen peroxide + trans-tetracos-2-enoyl-CoA  (peroxisome)
   Genes: POX1

6. acetyl-CoA C-acyltransferase (myristoyl-CoA), EC 2.3.1.16
   3-oxopalmitoyl-CoA + coenzyme A -> acetyl-CoA + myristoyl-CoA  (peroxisome)
   Genes: POT1

7. acyl-CoA oxidase (tetradecanoyl-CoA), EC 1.3.3.6
   myristoyl-CoA + oxygen -> hydrogen peroxide + trans-tetradec-2-enoyl-CoA  (peroxisome)
   Genes: POX1

8. peroxisomal acyl-CoA thioesterase, EC 3.1.2.2
   H2O + myristoyl-CoA -> coenzyme A + H+ + myristate  (peroxisome)
   Genes: TES1

9. acetyl-CoA C-acyltransferase (lauroyl-CoA), EC 2.3.1.16
   3-oxotetradecanoyl-CoA + coenzyme A -> acetyl-CoA + lauroyl-CoA  (peroxisome)
   Genes: POT1

10. acyl-CoA oxidase (dodecanoyl-CoA), EC 1.3.3.6
   lauroyl-CoA + oxygen -> hydrogen peroxide + trans-dodec-2-enoyl-CoA  (peroxisome)
   Genes: POX1

11. peroxisomal acyl-CoA thioesterase, EC 3.1.2.2
   H2O + lauroyl-CoA -> coenzyme A + H+ + laurate  (peroxisome)
   Genes: TES1

12. acetyl-CoA C-acyltransferase (octanoyl-CoA), EC 2.3.1.16
   3-oxodecanoyl-CoA + coenzyme A -> acetyl-CoA + octanoyl-CoA  (peroxisome)
   Genes: POT1

13. peroxisomal acyl-CoA thioesterase, EC 3.1.2.2
   H2O + octanoyl-CoA -> coenzyme A + H+ + octanoate  (peroxisome)
   Genes: TES1

14. acyl-CoA oxidase (octanoyl-CoA), EC 1.3.3.6
   octanoyl-CoA + oxygen -> hydrogen peroxide + trans-oct-2-enoyl-CoA  (peroxisome)
   Genes: POX1

15. acetyl-CoA C-acyltransferase (decanoyl-CoA), EC 2.3.1.16
   3-oxolauroyl-CoA + coenzyme A -> acetyl-CoA + decanoyl-CoA  (peroxisome)
   Genes: POT1

16. acyl-CoA oxidase (decanoyl-CoA), EC 1.3.3.6
   decanoyl-CoA + oxygen -> hydrogen peroxide + trans-dec-2-enoyl-CoA  (peroxisome)
   Genes: POX1

17. peroxisomal acyl-CoA thioesterase, EC 3.1.2.2
   decanoyl-CoA + H2O -> coenzyme A + decanoate + H+  (peroxisome)
   Genes: TES1

18. acyl-CoA oxidase (hexacosanoyl-CoA), EC 1.3.3.6
   hexacosanoyl-CoA + oxygen -> hydrogen peroxide + trans-hexacos-2-enoyl-CoA  (peroxisome)
   Genes: POX1

19. 3-oxoacyl-ACP reductase (3-hydroxybutanoyl-ACP), EC 1.1.1.100
   H+ + NADPH + acetoacetyl-ACP -> NADP(+) + 3-hydroxybutanoyl-ACP  (mitochondrion)
   Genes: OAR1

20. 3-oxoacyl-ACP reductase (3-hydroxyhexanoyl-ACP), EC 1.1.1.100
   H+ + NADPH + 3-oxo-hexanoyl-ACP -> NADP(+) + 3-hydroxyhexanoyl-ACP  (mitochondrion)
   Genes: OAR1

21. 3-oxoacyl-ACP reductase (3-hydroxyoctanoyl-ACP), EC 1.1.1.100
   H+ + NADPH + 3-oxo-octanoyl-ACP -> NADP(+) + 3-hydroxyoctanoyl-ACP  (mitochondrion)
   Genes: OAR1

22. elongase I (3-oxotetradecanoyl-CoA), EC 2.3.1.199
   lauroyl-CoA + malonyl-CoA + H+ -> carbon dioxide + coenzyme A + 3-oxotetradecanoyl-CoA  (endoplasmic reticulum membrane)
   Genes: ELO1

23. B-ketoacyl-CoA reductase ((S)-3-hydroxytetradecanoyl-CoA), EC 1.1.1.330
   H+ + 3-oxotetradecanoyl-CoA + NADPH -> NADP(+) + (S)-3-hydroxytetradecanoyl-CoA  (endoplasmic reticulum membrane)
   Genes: IFA38

24. B-hydroxyacyl-CoA dehydratase (trans-tetradec-2-enoyl-CoA), EC 4.2.1.134
   (S)-3-hydroxytetradecanoyl-CoA <-> H2O + trans-tetradec-2-enoyl-CoA  (endoplasmic reticulum membrane)
   Genes: PHS1

25. trans-2-enoyl-CoA reductase (n-C14:0CoA), EC 1.3.1.93
   H+ + NADPH + trans-tetradec-2-enoyl-CoA -> myristoyl-CoA + NADP(+)  (endoplasmic reticulum membrane)
   Genes: TSC13

26. elongase I (3-oxopalmitoyl-CoA), EC 2.3.1.199
   malonyl-CoA + H+ + myristoyl-CoA -> carbon dioxide + coenzyme A + 3-oxopalmitoyl-CoA  (endoplasmic reticulum membrane)
   Genes: ELO1

27. B-ketoacyl-CoA reductase ((S)-3-hydroxypalmitoyl-CoA), EC 1.1.1.330
   H+ + 3-oxopalmitoyl-CoA + NADPH -> NADP(+) + (S)-3-hydroxypalmitoyl-CoA  (endoplasmic reticulum membrane)
   Genes: IFA38

28. B-hydroxyacyl-CoA dehydratase (trans-hexadec-2-enoyl-CoA), EC 4.2.1.134
   (S)-3-hydroxypalmitoyl-CoA <-> H2O + trans-hexadec-2-enoyl-CoA  (endoplasmic reticulum membrane)
   Genes: PHS1

29. trans-2-enoyl-CoA reductase (n-C16:0CoA), EC 1.3.1.93
   H+ + NADPH + trans-hexadec-2-enoyl-CoA -> palmitoyl-CoA + NADP(+)  (endoplasmic reticulum membrane)
   Genes: TSC13

30. elongase II (3-oxooctadecanoyl-CoA), EC 2.3.1.199
   malonyl-CoA + H+ + palmitoyl-CoA -> carbon dioxide + coenzyme A + 3-oxooctadecanoyl-CoA  (endoplasmic reticulum membrane)
   Genes: ELO2

31. B-ketoacyl-CoA reductase (3-hydroxyoctadecanoyl-CoA), EC 1.1.1.330
   H+ + 3-oxooctadecanoyl-CoA + NADPH -> NADP(+) + 3-hydroxyoctadecanoyl-CoA  (endoplasmic reticulum membrane)
   Genes: IFA38

32. B-hydroxyacyl-CoA dehydratase (trans-octadec-2-enoyl-CoA), EC 4.2.1.134
   3-hydroxyoctadecanoyl-CoA <-> H2O + trans-octadec-2-enoyl-CoA  (endoplasmic reticulum membrane)
   Genes: PHS1

33. trans-2-enoyl-CoA reductase (n-C18:0CoA), EC 1.3.1.93
   H+ + NADPH + trans-octadec-2-enoyl-CoA -> stearoyl-CoA + NADP(+)  (endoplasmic reticulum membrane)
   Genes: TSC13

34. elongase II or III (3-oxoicosanoyl-CoA), EC 2.3.1.199
   malonyl-CoA + H+ + stearoyl-CoA -> carbon dioxide + coenzyme A + 3-oxoicosanoyl-CoA  (endoplasmic reticulum membrane)
   Genes: ELO2 or ELO3

35. B-ketoacyl-CoA reductase (3-hydroxyicosanoyl-CoA), EC 1.1.1.330
   H+ + 3-oxoicosanoyl-CoA + NADPH -> NADP(+) + 3-hydroxyicosanoyl-CoA  (endoplasmic reticulum membrane)
   Genes: IFA38

36. B-hydroxyacyl-CoA dehydratase (trans-icos-2-enoyl-CoA), EC 4.2.1.134
   3-hydroxyicosanoyl-CoA <-> H2O + trans-icos-2-enoyl-CoA  (endoplasmic reticulum membrane)
   Genes: PHS1

37. trans-2-enoyl-CoA reductase (n-C20:0CoA), EC 1.3.1.93
   H+ + NADPH + trans-icos-2-enoyl-CoA -> icosanoyl-CoA + NADP(+)  (endoplasmic reticulum membrane)
   Genes: TSC13

38. elongase II or III (3-oxodocosanoyl-CoA), EC 2.3.1.199
   malonyl-CoA + H+ + icosanoyl-CoA -> carbon dioxide + coenzyme A + 3-oxodocosanoyl-CoA  (endoplasmic reticulum membrane)
   Genes: ELO2 or ELO3

39. B-ketoacyl-CoA reductase (3-hydroxydocosanoyl-CoA), EC 1.1.1.330
   H+ + 3-oxodocosanoyl-CoA + NADPH -> NADP(+) + 3-hydroxydocosanoyl-CoA  (endoplasmic reticulum membrane)
   Genes: IFA38

40. B-hydroxyacyl-CoA dehydratase (trans-docos-2-enoyl-CoA), EC 4.2.1.134
   3-hydroxydocosanoyl-CoA <-> H2O + trans-docos-2-enoyl-CoA  (endoplasmic reticulum membrane)
   Genes: PHS1

41. trans-2-enoyl-CoA reductase (n-C22:0CoA), EC 1.3.1.93
   H+ + NADPH + trans-docos-2-enoyl-CoA -> docosanoyl-CoA + NADP(+)  (endoplasmic reticulum membrane)
   Genes: TSC13

42. elongase II or III (3-oxotetracosanoyl-CoA), EC 2.3.1.199
   malonyl-CoA + H+ + docosanoyl-CoA -> carbon dioxide + coenzyme A + 3-oxotetracosanoyl-CoA  (endoplasmic reticulum membrane)
   Genes: ELO2 or ELO3

43. B-ketoacyl-CoA reductase (3-hydroxytetracosanoyl-CoA), EC 1.1.1.330
   H+ + 3-oxotetracosanoyl-CoA + NADPH -> NADP(+) + 3-hydroxytetracosanoyl-CoA  (endoplasmic reticulum membrane)
   Genes: IFA38

44. B-hydroxyacyl-CoA dehydratase (trans-tetracos-2-enoyl-CoA), EC 4.2.1.134
   3-hydroxytetracosanoyl-CoA <-> H2O + trans-tetracos-2-enoyl-CoA  (endoplasmic reticulum membrane)
   Genes: PHS1

45. trans-2-enoyl-CoA reductase (n-C24:0CoA), EC 1.3.1.93
   H+ + NADPH + trans-tetracos-2-enoyl-CoA -> tetracosanoyl-CoA + NADP(+)  (endoplasmic reticulum membrane)
   Genes: TSC13

46. elongase III (3-oxohexacosanoyl-CoA), EC 2.3.1.199
   malonyl-CoA + H+ + tetracosanoyl-CoA -> carbon dioxide + coenzyme A + 3-oxohexacosanoyl-CoA  (endoplasmic reticulum membrane)
   Genes: ELO3

47. B-ketoacyl-CoA reductase ((S)-3-hydroxyhexacosanoyl-CoA), EC 1.1.1.330
   H+ + 3-oxohexacosanoyl-CoA + NADPH -> NADP(+) + (S)-3-hydroxyhexacosanoyl-CoA  (endoplasmic reticulum membrane)
   Genes: IFA38

48. B-hydroxyacyl-CoA dehydratase (trans-hexacos-2-enoyl-CoA), EC 4.2.1.134
   (S)-3-hydroxyhexacosanoyl-CoA <-> H2O + trans-hexacos-2-enoyl-CoA  (endoplasmic reticulum membrane)
   Genes: PHS1

49. trans-2-enoyl-CoA reductase (n-C26:0CoA), EC 1.3.1.93
   H+ + NADPH + trans-hexacos-2-enoyl-CoA -> NADP(+) + hexacosanoyl-CoA  (endoplasmic reticulum membrane)
   Genes: TSC13

50. stearoyl-CoA desaturase (n-C18:0CoA -> n-C18:1CoA), ER membrane, EC 1.14.19.1
   H+ + stearoyl-CoA + oxygen + NADH -> 2 H2O + NAD + oleoyl-CoA  (endoplasmic reticulum membrane)
   Genes: OLE1

51. palmitoyl-CoA desaturase (n-C16:0CoA -> n-C16:1CoA), ER membrane, EC 1.14.19.1
   H+ + palmitoyl-CoA + oxygen + NADH -> 2 H2O + palmitoleoyl-CoA(4-) + NAD  (endoplasmic reticulum membrane)
   Genes: OLE1

52. peroxisomal acyl-CoA thioesterase (16:1), EC 3.1.2.2
   H2O + palmitoleoyl-CoA(4-) -> coenzyme A + H+ + palmitoleate  (peroxisome)
   Genes: TES1

53. peroxisomal acyl-CoA thioesterase (18:1), EC 3.1.2.2
   H2O + oleoyl-CoA -> coenzyme A + H+ + oleate  (peroxisome)
   Genes: TES1

54. acyl-CoA oxidase (palmitoleoyl-CoA), EC 1.3.3.6
   oxygen + palmitoleoyl-CoA(4-) -> hydrogen peroxide + trans-2,cis-9-hexadecadienoyl-CoA  (peroxisome)
   Genes: POX1

55. acyl-CoA oxidase (oleoyl-CoA), EC 1.3.3.6
   oleoyl-CoA + oxygen -> hydrogen peroxide + trans-2,cis-9-octadecadienoyl-CoA  (peroxisome)
   Genes: POX1

56. acetyl-CoA C-acyltransferase (acetyl-CoA), EC 2.3.1.16
   coenzyme A + acetoacetyl-CoA -> 2 acetyl-CoA  (peroxisome)
   Genes: POT1

57. acetyl-CoA C-acyltransferase (butanoyl-CoA), EC 2.3.1.16
   coenzyme A + 3-oxohexanoyl-CoA -> acetyl-CoA + butanoyl-CoA  (peroxisome)
   Genes: POT1

58. peroxisomal acyl-CoA thioesterase (4:0), EC 3.1.2.2
   H2O + butanoyl-CoA -> coenzyme A + H+ + butyrate  (peroxisome)
   Genes: TES1

59. acyl-CoA oxidase (butanoyl-CoA), EC 1.3.3.6
   oxygen + butanoyl-CoA -> hydrogen peroxide + but-2-enoyl-CoA  (peroxisome)
   Genes: POX1

60. acetyl-CoA C-acyltransferase (hexanoyl-CoA), EC 2.3.1.16
   coenzyme A + 3-oxooctanoyl-CoA -> acetyl-CoA + hexanoyl-CoA  (peroxisome)
   Genes: POT1

61. peroxisomal acyl-CoA thioesterase (6:0), EC 3.1.2.2
   H2O + hexanoyl-CoA -> coenzyme A + H+ + hexanoate  (peroxisome)
   Genes: TES1

62. acyl-CoA oxidase (hexanoyl-CoA), EC 1.3.3.6
   oxygen + hexanoyl-CoA -> hydrogen peroxide + trans-hex-2-enoyl-CoA  (peroxisome)
   Genes: POX1

63. acetyl-CoA C-acyltransferase (stearoyl-CoA), EC 2.3.1.16
   coenzyme A + 3-oxoicosanoyl-CoA -> acetyl-CoA + stearoyl-CoA  (peroxisome)
   Genes: POT1

64. acyl-CoA oxidase (octadecanoyl-CoA), EC 1.3.3.6
   oxygen + stearoyl-CoA -> hydrogen peroxide + trans-octadec-2-enoyl-CoA  (peroxisome)
   Genes: POX1

65. peroxisomal acyl-CoA thioesterase, EC 3.1.2.2
   H2O + stearoyl-CoA -> coenzyme A + H+ + stearate  (peroxisome)
   Genes: TES1

66. acetyl-CoA C-acyltransferase (icosanoyl-CoA), EC 2.3.1.16
   coenzyme A + 3-oxodocosanoyl-CoA -> acetyl-CoA + icosanoyl-CoA  (peroxisome)
   Genes: POT1

67. acyl-CoA oxidase (icosanoyl-CoA), EC 1.3.3.6
   oxygen + icosanoyl-CoA -> hydrogen peroxide + trans-icos-2-enoyl-CoA  (peroxisome)
   Genes: POX1

68. acetyl-CoA C-acyltransferase (docosanoyl-CoA), EC 2.3.1.16
   coenzyme A + 3-oxotetracosanoyl-CoA -> acetyl-CoA + docosanoyl-CoA  (peroxisome)
   Genes: POT1

69. acyl-CoA oxidase (docosanoyl-CoA), EC 1.3.3.6
   oxygen + docosanoyl-CoA -> hydrogen peroxide + trans-docos-2-enoyl-CoA  (peroxisome)
   Genes: POX1

70. acetyl-CoA C-acyltransferase (cis-tetradec-7-enoyl-CoA), EC 2.3.1.16
   coenzyme A + 3-oxo-cis-hexadec-9-enoyl-CoA -> acetyl-CoA + cis-tetradec-7-enoyl-CoA  (peroxisome)
   Genes: POT1

71. acyl-CoA oxidase (cis-tetradec-7-enoyl-CoA), EC 1.3.3.6
   oxygen + cis-tetradec-7-enoyl-CoA -> hydrogen peroxide + trans-2,cis-7-tetradecadienoyl-CoA  (peroxisome)
   Genes: POX1

72. acetyl-CoA C-acyltransferase (cis-dodec-5-enoyl-CoA), EC 2.3.1.16
   coenzyme A + 3-oxo-cis-tetradec-7-enoyl-CoA -> acetyl-CoA + cis-dodec-5-enoyl-CoA  (peroxisome)
   Genes: POT1

73. acyl-CoA oxidase (cis-dodec-5-enoyl-CoA), EC 1.3.3.6
   oxygen + cis-dodec-5-enoyl-CoA -> hydrogen peroxide + trans-2,cis-5-dodecadienoyl-CoA  (peroxisome)
   Genes: POX1

74. acetyl-CoA C-acyltransferase (cis-dec-3-enoyl-CoA), EC 2.3.1.16
   coenzyme A + 3-oxo-cis-dodec-5-enoyl-CoA -> acetyl-CoA + cis-dec-3-enoyl-CoA  (peroxisome)
   Genes: POT1

75. acetyl-CoA C-acyltransferase (cis-hexadec-7-enoyl-CoA), EC 2.3.1.16
   coenzyme A + 3-oxo-cis-octadec-9-enoyl-CoA -> acetyl-CoA + cis-hexadec-7-enoyl-CoA  (peroxisome)
   Genes: POT1

76. acyl-CoA oxidase (cis-hexadec-7-enoyl-CoA), EC 1.3.3.6
   oxygen + cis-hexadec-7-enoyl-CoA -> hydrogen peroxide + trans-2,cis-7-hexadecadienoyl-CoA  (peroxisome)
   Genes: POX1

77. acetyl-CoA C-acyltransferase (cis-tetradec-5-enoyl-CoA), EC 2.3.1.16
   coenzyme A + 3-oxo-cis-hexadec-7-enoyl-CoA -> acetyl-CoA + cis-tetradec-5-enoyl-CoA  (peroxisome)
   Genes: POT1

78. acyl-CoA oxidase (cis-tetradec-5-enoyl-CoA), EC 1.3.3.6
   oxygen + cis-tetradec-5-enoyl-CoA -> hydrogen peroxide + trans-2,cis-5-tetradecadienoyl-CoA  (peroxisome)
   Genes: POX1

79. acetyl-CoA C-acyltransferase (cis-dodec-3-enoyl-CoA), EC 2.3.1.16
   coenzyme A + 3-oxo-cis-tetradec-5-enoyl-CoA -> acetyl-CoA + cis-dodec-3-enoyl-CoA  (peroxisome)
   Genes: POT1

Subsystem: Biosynthesis of unsaturated fatty acids